AGORA2 Salmonella enterica subsp enterica serovar Heidelberg str SL476, a genome-scale metabolic model of Salmonella enterica subsp enterica serovar Heidelberg str SL476: subsystems with one or two reactions

1. 2-chloro-2,5-dihydro-5-oxofuran-2-acetate lyase (decyclizing)
   2-Chloro-cis,cis-muconate + proton <=> Hydrochloric Acid + trans-4-Carboxymethylenebut-2-en-4-olide  (cytosol)
   Genes: WP_001129708.1
2. (2R)-2-chloro-2,5-dihydro-5-oxofuran-2-acetate lyase (ring-opening)
   2-Chloro-2,5-dihydro-5-oxofuran-2-acetate <=> 3-Chloro-cis,cis-muconate + proton  (cytosol)
   Genes: WP_001129708.1
Subsystem: Chlorocyclohexane and chlorobenzene degradation

1. (3S)-3-Hydroxyacyl-CoA:NAD+ oxidoreductase
   (Hydroxymethylphenyl)succinyl-CoA + Nicotinamide adenine dinucleotide <=> Benzoylsuccinyl-CoA + proton + Nicotinamide adenine dinucleotide - reduced  (cytosol)
   Genes: SEHA_RS13095 or SEHA_RS20895
2. 4-Carboxymethyl-4-methylbut-2-en-1,4-olide methylmutase
   4-Methylmuconolactone <=> 3-Methylmuconolactone  (cytosol)
   Genes: WP_000098736.1
Subsystem: Toluene degradation

1. 3-Hydroxypropionyl-CoA hydro-lyase
   3-hydroxypropanoyl-CoA(4-) <=> Water + acryloyl-CoA(4-)  (cytosol)
   Genes: (SEHA_RS13095 or SEHA_RS20895) or (WP_001069113.1 or SEHA_RS10565)
Subsystem: Carbon fixation pathways in prokaryotes

1. 8-[(1R,2R)-3-oxo-2-{(Z)-pent-2-enyl}cyclopentyl]octanoate:NADP+ 4-oxidoreductase
   8-[(1R,2R)-3-Oxo-2-{(Z)-pent-2-enyl}cyclopentyl]octanoate + Nicotinamide adenine dinucleotide phosphate <=> 9(S),13(S)-12-Oxo-PDA + proton + Nicotinamide adenine dinucleotide phosphate - reduced  (cytosol)
   Genes: WP_000814363.1
Subsystem: alpha-Linolenic acid metabolism

1. 2-Aminobut-2-enoate aminohydrolase (spontaneous)
   2-Aminobut-2-enoate + Water <=> 2-Oxobutanoate + Ammonium  (cytosol)
   Genes: SEHA_RS10900
Subsystem: Glycine, serine and threonine metabolism

1. 2 aminoethylphosphonate pyruvate transaminase, EC 2.6.1.37
   (2-Aminoethyl)phosphonate + Pyruvate => L-alanine + Phosphonoacetaldehyde  (cytosol)
   Genes: SEHA_RS03095
Subsystem: Phosphonate and phosphinate metabolism

1. biuret amidohydrolase
   Biuret + Water <=> Allophanate + Ammonium  (cytosol)
   Genes: WP_000114987.1 or SEHA_RS18055
2. Biuret amidohydrolase
   Biuret + Water + proton <=> Carbon dioxide + Ammonium + Urea  (cytosol)
   Genes: WP_000114987.1 or SEHA_RS18055
Subsystem: Atrazine degradation

1. Benzamide diffusion extracellular to periplasm
   Benzamide [extracellular space] <=> Benzamide [periplasm]
Subsystem: Transport, extracellular

1. 1,2-dihydrodihydroxybenzoate dehydrogenase, EC 1.3.1.25
   cis-1,2-dihydroxycyclohexa-3,5-diene-1-carboxylate + Nicotinamide adenine dinucleotide => Catechol + Carbon dioxide + proton + Nicotinamide adenine dinucleotide - reduced  (cytosol)
   Genes: WP_000145522.1
2. 4-Carboxy-2-hydroxymuconate semialdehyde Hydrolase
   4-Carboxy-2-hydroxymuconate semialdehyde + Water <=> 4-Carboxy-2-oxo-4-pentenoate + Formate + proton  (cytosol)
   Genes: SEHA_RS11290
Subsystem: Benzoate degradation

1. (3S)-citryl-CoA oxaloacetate-lyase (acetyl-CoA-forming)
   (3S)-Citryl-CoA <=> Acetyl-CoA + proton + Oxaloacetate  (cytosol)
   Genes: WP_000478658.1 or SEHA_RS06830
Subsystem: C5-branched dibasic acid metabolism

1. Cytochrome c peroxidase, EC 1.11.1.5
   2 Ferrocytochrome C + Hydrogen peroxide + 2 proton => 2 Ferricytochrome c + 2 Water  (cytosol)
   Genes: WP_000724472.1
2. Inorganic Diphosphatase, EC 3.6.1.1
   Water + Diphosphate => proton + 2 hydrogenphosphate  (cytosol)
   Genes: (SEHA_RS23350 or WP_000055079.1) or WP_001231950.1
Subsystem: Oxidative phosphorylation

1. isochorismatase, EC 3.3.2.1
   Water + Isochorismate => 2,3-Dihydro-2,3-dihydroxybenzoate + Pyruvate  (cytosol)
   Genes: SEHA_RS03920 or WP_001007166.1
2. 2,3-dihydro-2,3-dihydroxybenzoate dehydrogenase, EC 1.3.1.28
   2,3-Dihydro-2,3-dihydroxybenzoate + Nicotinamide adenine dinucleotide <=> 2,3-Dihydroxybenzoate + proton + Nicotinamide adenine dinucleotide - reduced  (cytosol)
   Genes: SEHA_RS03925
Subsystem: Biosynthesis of siderophore group nonribosomal peptides

1. glutamyl-tRNA reductase, EC 1.2.1.70
   L-Glutamyl-tRNA(Glu) + proton + Nicotinamide adenine dinucleotide phosphate - reduced => L-Glutamate 1-semialdehyde + Nicotinamide adenine dinucleotide phosphate + tRNA (Glu)  (cytosol)
   Genes: WP_000173208.1 or SEHA_RS10005
2. Glutamyl-tRNA synthetase, EC 6.1.1.17
   ATP + L-glutamate + tRNA (Glu) => AMP + L-Glutamyl-tRNA(Glu) + Diphosphate  (cytosol)
   Genes: SEHA_RS13300
Subsystem: tRNA Charging

1. Hg:NADP+ oxidoreductase
   Mercury + Nicotinamide adenine dinucleotide phosphate <=> proton + Hg2+ + Nicotinamide adenine dinucleotide phosphate - reduced  (cytosol)
   Genes: SEHA_RS11415
Subsystem: Inorganic ion metabolism

1. 2-Hydroxy-6-oxo-7-methylocta-2,4-dienoate acylhydrolase
   2-Hydroxy-6-oxo-7-methylocta-2,4-dienoate + Water <=> proton + Isobutyrate, 2-Methylpropanoate + 2-Oxopent-4-enoate  (cytosol)
   Genes: SEHA_RS11290
2. 2-hydroxymuconic semi-aldehyde (m-xylene)
   Acetate + proton + 2-Oxopent-4-enoate <=> 2-Hydroxy-6-oxo-hept-2,4-dienoate + Water  (cytosol)
   Genes: SEHA_RS11290
Subsystem: Xylene degradation

1. Glutathione Peroxidase, EC 1.11.1.9
   5(S)-HPETE(1-) + 2 Reduced glutathione => 5(S)-HETE + Oxidized glutathione + Water  (cytosol)
   Genes: SEHA_RS07585 or WP_001181565.1
Subsystem: Arachidonic acid metabolism

1. [Protein]-L-serine epimerase
   Protein serine <=> [Protein]-D-serine  (cytosol)
   Genes: SEHA_RS21595 or WP_000201798.1
2. ATP:protein-L-histidine N(pi)-phosphotransferase
   ATP + Protein histidine => ADP + proton + Protein N-pros-phosphohistidine  (cytosol)
   Genes: WP_000095689.1 or SEHA_RS17265 or SEHA_RS12835
Subsystem: Histone phosphorylation

1. cis-2-Methyl-5-isopropylhexa-2,5-dienal dehydrogenase
   cis-2-Methyl-5-isopropylhexa-2,5-dienal + Water + Nicotinamide adenine dinucleotide <=> cis-2-Methyl-5-isopropylhexa-2,5-dienoic acid + 2 proton + Nicotinamide adenine dinucleotide - reduced  (cytosol)
   Genes: WP_000799940.1 or SEHA_RS18710 or WP_001289138.1
2. trans-2-Methyl-5-isopropylhexa-2,5-dienal dehydrogenase
   Water + Nicotinamide adenine dinucleotide + trans-2-Methyl-5-isopropylhexa-2,5-dienal <=> 2 proton + Nicotinamide adenine dinucleotide - reduced + trans-2-Methyl-5-isopropylhexa-2,5-dienoic acid  (cytosol)
   Genes: SEHA_RS18710 or WP_001289138.1 or WP_000799940.1
Subsystem: Limonene and pinene degradation

1. N-Methylputrescine:Oxygen Oxidoreductase (Deaminating), EC 1.4.3.6
   N-methylputrescinium(2+) + O2 => 1-methylpyrrolinium + Hydrogen peroxide + Ammonium  (cytosol)
   Genes: WP_001094307.1
Subsystem: Alkaloid synthesis

1. Spore photoproduct lyase (EC 4.1.99.-)
   2-Methylnaphthalene + Fumarate => Naphthyl-2-methyl-succinic acid  (cytosol)
   Genes: WP_001076978.1
2. Acetyl-CoA:acetoacetyl-CoA transferase, alpha subunit (EC 2.8.3.8), EC 2.8.3.-
   Naphthyl-2-methyl-succinic acid + Succinyl-CoA <=> Naphthyl-2-methyl-succinyl-CoA + Succinate  (cytosol)
   Genes: SEHA_RS07665 and SEHA_RS07665
Subsystem: Naphthalene degradation

1. 3-Oxopropanoate hydro-lyase
   3-oxopropanoate <=> Water + Propynoate  (cytosol)
   Genes: WP_001616169.1
Subsystem: Chloroalkane and chloroalkene degradation

1. Ornithine racemase
   Ornithine <=> D-ornithinium(1+)  (cytosol)
   Genes: SEHA_RS20895 or SEHA_RS13095
Subsystem: D-Arginine and D-ornithine metabolism

1. Oxalate:CoA ligase (AMP-forming), EC 6.2.1.8
   ATP + Coenzyme A + proton + oxalate(2-) <=> AMP + oxalyl-CoA + Diphosphate  (cytosol)
   Genes: SEHA_RS11320 or WP_000153643.1
Subsystem: Oxalate metabolism

1. (Z)-phenylacetaldehyde-oxime hydro-lyase
   (Z)-Phenylacetaldehyde oxime <=> Benzyl cyanide + Water  (cytosol)
   Genes: SEHA_RS10130 or SEHA_RS22175 or WP_000197898.1
Subsystem: Cyanoamino acid metabolism

1. phosphonoacetaldehyde hydrolase, EC 3.11.1.1
   Water + Phosphonoacetaldehyde => Acetaldehyde + hydrogenphosphate  (cytosol)
   Genes: SEHA_RS03100 or WP_001530701.1
Subsystem: Aminophosphonate metabolism

1. (R)-Pantetheine Amidohydrolase, EC 3.5.1.92
   Water + pantetheine => cysteaminium + (R)-Pantothenate  (cytosol)
   Genes: SEHA_RS07415 or WP_000368459.1
2. ATP:Pantothenate 4-Phosphotransferase, EC 2.7.1.33
   N-[(R)-pantothenoyl]-L-cysteinate + ATP <=> N-((R)-4-Phosphopantothenoyl)-L-cysteine + ADP + proton  (cytosol)
   Genes: SEHA_RS21635
Subsystem: CoA catabolism

1. RE1944, EC 2.3.1.65
   ATP + Lipoate <=> lipoyl-AMP(1-) + Diphosphate  (cytosol)
   Genes: SEHA_RS24075 or SEHA_RS24070
Subsystem: Lipoate metabolism

1. RE3270C
   Water + 1-phosphatidyl-1D-myo-inositol 3-phosphate(3-) <=> 1-phosphatidyl-1D-myo-inositol(1-) + hydrogenphosphate  (cytosol)
   Genes: WP_000106854.1
Subsystem: Phosphatidylinositol phosphate metabolism

1. Sedoheptulose 1,7-bisphosphate 1-phosphohydrolase
   Water + Sedoheptulose 1,7-bisphosphate => hydrogenphosphate + Sedoheptulose 7-phosphate  (cytosol)
   Genes: SEHA_RS11520
Subsystem: Carbon fixation in photosynthetic organisms

1. S-Adenosyl-L-methionine:unsaturated-phospholipid methyltransferase
   S-Adenosyl-L-methionine + Phospholipid olefinic fatty acid <=> S-Adenosyl-L-homocysteine + proton + Phospholipid methylene fatty acid  (cytosol)
   Genes: SEHA_RS20835
Subsystem: Isoquinoline alkaloid biosynthesis

1. Alcohol Dehydrogenase Bile Acid Biosynthesis
   Nicotinamide adenine dinucleotide + 5beta-cholestane-3alpha,7alpha,26-triol <=> proton + Nicotinamide adenine dinucleotide - reduced + 3alpha,7alpha-dihydroxy-5beta-cholestan-26-al  (cytosol)
   Genes: WP_000152574.1 or SEHA_RS09870 or WP_000864920.1 or SEHA_RS23615 or SEHA_RS08950
Subsystem: Bile acid synthesis